Beta oxidation of di-unsaturated fatty acids (n-6) (mitochondrial) in Homo sapiens
Subsystem of blankName (kaist-sbml/BtaSBML2964), a genome-scale metabolic model of Homo sapiens. It holds 19 reactions and 16 genes.

- FAD + linoleoyl-CoA => FADH2 + trans,cis,cis-2,9,12-octadecatrienoyl-CoA in the mitochondria. MAR03275 (EC 1.3.8.7, 1.3.8.8, 1.3.8.9, 1.3.99.-), encoded by ACADM or ACADVL or ACAD9 or ACADL. PMID 8973539, 10407780, 11356167.
- H2O + trans,cis,cis-2,9,12-octadecatrienoyl-CoA => (3S)-3-hydroxylinoleoyl-CoA in the mitochondria. MAR03277 (EC 4.2.1.17), encoded by EHHADH or ECHS1 or HADHA. PMID 9920399, 10407780, 7923814, 9568246.
- (3S)-3-hydroxylinoleoyl-CoA + NAD+ => 3-oxolinoleoyl-CoA + H+ + NADH in the mitochondria. MAR03278 (EC 1.1.1.35, 1.1.1.211), encoded by HADH or HSD17B10 or HADHA. PMID 7846063.
- 3-oxolinoleoyl-CoA + CoA => acetyl-CoA + cis,cis-palmito-7,10-dienoyl-CoA in the mitochondria. MAR03279 (EC 2.3.1.16, 1.1.1.211), encoded by (HADHA and HADHB) or ACAA2. PMID 10407780, 9920399, 7923814, 9568246.
- cis,cis-palmito-7,10-dienoyl-CoA + FAD => FADH2 + trans,cis,cis-2,7,10-hexadecatrienoyl-CoA in the mitochondria. MAR03280 (EC 1.3.8.7, 1.3.8.8, 1.3.8.9, 1.3.99.-), encoded by ACADM or ACADVL or ACAD9 or ACADL. PMID 8973539, 10407780, 11356167.
- H2O + trans,cis,cis-2,7,10-hexadecatrienoyl-CoA => (3S)-3-hydroxy-cis,cis-palmito-7,10-dienoyl-CoA in the mitochondria. MAR03281 (EC 4.2.1.17), encoded by EHHADH or ECHS1 or HADHA. PMID 9920399, 9568246, 7923814, 10407780, 7775433, 10407780.
- (3S)-3-hydroxy-cis,cis-palmito-7,10-dienoyl-CoA + NAD+ => 3-oxo-cis,cis-7,10-hexadecadienoyl-CoA + H+ + NADH in the mitochondria. MAR03282 (EC 1.1.1.35, 1.1.1.211), encoded by HADH or HSD17B10 or HADHA. PMID 10407780, 7775433.
- 3-oxo-cis,cis-7,10-hexadecadienoyl-CoA + CoA => acetyl-CoA + cis,cis-myristo-5,8-dienoyl-CoA in the mitochondria. MAR03283 (EC 2.3.1.16, 1.1.1.211), encoded by (HADHA and HADHB) or ACAA2. PMID 10407780, 9568246, 7923814, 9920399, 7775433, 10407780.
- cis,cis-myristo-5,8-dienoyl-CoA + FAD => FADH2 + trans-2-cis,cis-5,8-tetradecatrienoyl-CoA in the mitochondria. MAR03284 (EC 1.3.8.7, 1.3.8.8, 1.3.8.9, 1.3.99.-), encoded by ACADM or ACADVL or ACAD9 or ACADL. PMID 8973539, 10407780, 11356167.
- H2O + trans-2-cis,cis-5,8-tetradecatrienoyl-CoA => 3(S)-hydroxy-(5Z,8Z)-tetradecadienoyl-CoA in the mitochondria. MAR03285 (EC 4.2.1.17), encoded by EHHADH or ECHS1 or HADHA.
- 3(S)-hydroxy-(5Z,8Z)-tetradecadienoyl-CoA + NAD+ => 3-oxo-cis,cis-5,8-tetradecadienoyl-CoA + H+ + NADH in the mitochondria. MAR03286 (EC 1.1.1.35, 1.1.1.211), encoded by HADH or HSD17B10 or HADHA.
- 3-oxo-cis,cis-5,8-tetradecadienoyl-CoA + CoA => acetyl-CoA + cis,cis-3,6-dodecadienoyl-CoA in the mitochondria. MAR03287 (EC 2.3.1.16, 1.1.1.211), encoded by (HADHA and HADHB) or ACAA2.
- cis,cis-3,6-dodecadienoyl-CoA => trans,cis-lauro-2,6-dienoyl-CoA in the mitochondria. cis,cis-3,6-Dodecadienoyl-CoA delta3-cis-delta2-trans-isomerase (EC 5.3.3.8, 5.3.3.-), encoded by EHHADH or ECH1 or ECI2 or ECI1. PMID 10407780.
- H2O + trans,cis-lauro-2,6-dienoyl-CoA => (3S)-3-hydroxydodec-cis-6-enoyl-CoA in the mitochondria. MAR03290 (EC 4.2.1.17), encoded by EHHADH or ECHS1 or HADHA. PMID 9920399, 10407780, 7923814, 9568246.
- (3S)-3-hydroxydodec-cis-6-enoyl-CoA + NAD+ => 3-oxolaur-6-cis-enoyl-CoA + H+ + NADH in the mitochondria. MAR03292 (EC 1.1.1.35, 1.1.1.211), encoded by HADH or HSD17B10 or HADHA.
- 3-oxolaur-6-cis-enoyl-CoA + CoA => 4-cis-decenoyl-CoA + acetyl-CoA in the mitochondria. MAR03293 (EC 2.3.1.16, 1.1.1.211), encoded by (HADHA and HADHB) or ACAA2. PMID 7923814, 9920399, 10407780, 9568246.
- 4-cis-decenoyl-CoA + FAD => 2-trans-4-cis-decadienoyl-CoA + FADH2 in the mitochondria. MAR03294 (EC 1.3.8.7, 1.3.8.8, 1.3.8.9, 1.3.99.-), encoded by ACADM or ACADVL or ACAD9 or ACADL. PMID 8973539, 10407780, 11356167.
- 2-trans-4-cis-decadienoyl-CoA + H+ + NADH => NAD+ + trans-3-decenoyl-CoA in the mitochondria. MAR03296 (EC 1.3.1.34), encoded by DECR2 or DECR1. PMID 7775433, 11356164.
- (2E)-decenoyl-CoA <=> trans-3-decenoyl-CoA in the mitochondria. MAR03298 (EC 5.3.3.8), encoded by ECI2 or ECI1. PMID 11356164, 7775433.